Glutathione metabolism in Homo sapiens
Subsystem of blankName (saracardoso/Metabolic_Models), a genome-scale metabolic model of Homo sapiens. It holds 17 reactions and 33 genes.

1. MAR03933, EC 1.1.1.284
   formylglutathione + H+ + NADH ⇌ hydroxymethylglutathione + NAD+  (cytosol)
   Genes: ADH5
   Evidence: PMID 18288723

2. MAR03937, EC 3.1.2.12
   formylglutathione + H2O → formate + GSH + H+  (cytosol)
   Genes: ESD
   Evidence: PMID 18288723

3. MAR04116, EC 1.11.1.9, 1.11.1.15
   2 GSH + H2O2 → GSSG + 2 H2O  (cytosol)
   Genes: GPX7 or PRDX1 or PRDX6 or PRDX5 or GPX8 or PRDX3 or GPX4 or PRDX2 or GPX2 or GPX6 or GPX3 or GPX5 or GPX1
   Evidence: PMID 12427732, 2229017, 25178, 28781, 4209402, 6882790, 7437054 Closed in the default model.

4. MAR03868, EC 1.8.1.7
   GSSG + H+ + NADH → 2 GSH + NAD+  (cytosol)
   Genes: GSR
   Evidence: PMID 10781871, 12821209, 237878, 31912, 4380255, 8981046, 9621574

5. MAR04175, EC 2.3.2.2, 3.4.11.4
   GSH + H2O → cys-gly + glutamate  (cytosol)
   Genes: GGT5 or GGT1 or GGTLC2 or GGT7 or GGT2P or GGT6 or GGTLC3
   Evidence: PMID 1968061, 3511062

6. MAR04328, EC 3.4.11.1, 3.4.11.2
   cys-gly + H2O → cysteine + glycine  (cytosol)
   Genes: LAP3 or NPEPPS or ANPEP
   Evidence: PMID 16189153, 9751082

7. MAR04324, EC 6.3.2.2
   ATP + cysteine + glutamate → ADP + gamma-glutamyl-cysteine + H+ + Pi  (cytosol)
   Genes: GCLC and GCLM
   Evidence: PMID 10218110, 10978506

8. MAR04326, EC 6.3.2.3
   ATP + gamma-glutamyl-cysteine + glycine → ADP + GSH + H+ + Pi  (cytosol)
   Genes: GSS
   Evidence: PMID 10978506, 11080313, 2888673

9. MAR08769, EC 2.3.2.2
   alanine [cytosol] + GSH [cytosol] → (5-L-glutamyl)-L-amino acid [extracellular] + cys-gly [extracellular]
   Genes: GGT5 or GGT1 or GGTLC2 or GGT7 or GGT2P or GGTLC1 or GGT6 Closed in the default model.

10. MAR08770, EC 2.3.2.4
   (5-L-glutamyl)-L-amino acid [extracellular] → 5-oxoproline [cytosol] + alanine [cytosol]
   Genes: GGCT or GGACT

11. MAR03889, EC 3.5.2.9
   5-oxoproline + ATP + 2 H2O → ADP + glutamate + H+ + Pi  (cytosol)
   Genes: OPLAH
   Evidence: PMID 10078874, 9516961

12. MAR04329, EC 3.4.11.1, 3.4.11.2
   cys-gly + H2O → cysteine + glycine  (extracellular)
   Genes: LAP3 or NPEPPS or ANPEP
   Evidence: PMID 16189153, 9751082

13. MAR04708, EC 2.3.2.4
   gamma-glutamyl-cysteine → 5-oxoproline + cysteine  (cytosol)
   Genes: GGCT or GGACT
   Evidence: PMID 6137189

14. MAR04120, EC 1.11.1.9, 1.11.1.15
   2 GSH + H2O2 → GSSG + 2 H2O  (extracellular)
   Genes: GPX7 or PRDX1 or PRDX6 or PRDX5 or GPX8 or PRDX3 or GPX4 or PRDX2 or GPX2 or GPX6 or GPX3 or GPX5 or GPX1
   Evidence: PMID 12427732, 2229017, 25178, 28781, 4209402, 6882790, 7437054 Closed in the default model.

15. MAR04176, EC 2.3.2.2, 3.4.11.4
   GSH + H2O → cys-gly + glutamate  (extracellular)
   Genes: GGT5 or GGT1 or GGTLC2 or GGT7 or GGT2P or GGT6 or GGTLC3
   Evidence: PMID 1968061, 3511062 Closed in the default model.

16. MAR03869, EC 1.8.1.7
   GSSG + H+ + NADH → 2 GSH + NAD+  (mitochondria)
   Genes: GSR
   Evidence: PMID 10781871, 12821209, 237878, 31912, 4380255, 8981046, 9621574

17. MAR04121, EC 1.11.1.9, 1.11.1.15
   2 GSH + H2O2 → GSSG + 2 H2O  (mitochondria)
   Genes: GPX7 or PRDX1 or PRDX6 or PRDX5 or GPX8 or PRDX3 or GPX4 or PRDX2 or GPX2 or GPX6 or GPX3 or GPX5 or GPX1
   Evidence: PMID 12427732, 2229017, 25178, 28781, 4209402, 6882790, 7437054 Closed in the default model.

Genes: GSR, OPLAH, ADH5, ESD, GPX7, PRDX1, PRDX6, PRDX5, GPX8, PRDX3, GPX4, PRDX2, GPX2, GPX6, GPX3, GPX5, GPX1, GGT5, GGT1, GGTLC2, GGT7, GGT2P, GGT6, GGTLC3, GCLC, GCLM, GSS, LAP3, NPEPPS, ANPEP, GGCT, GGACT, GGTLC1